metaCycRxns (SysBioChalmers/RAVEN): heparan sulfate degradation
Organism: an organism or community that the file does not name
3 reactions.

- 4-deoxy-beta-L-erythro-hex-4-enopyranuronosyl-(1,4)-D-N-sulfoglucosamine + H2O => 5-Dehydro-4-deoxy-D-glucuronate + N-sulfo-D-glucosamine. RXN-16509 (EC 3.2.1.56), no gene assigned. PMID 4730325.
- N-sulfo-D-glucosamine + H2O => GLUM + Sulfate. 2-desoxy-D-glucoside-2-sulphamate sulphohydrolase (sulphamate sulphohydrolase) (EC 3.10.1.1), no gene assigned.
- Heparan-Sulfate => n CPD-17702. heparin-sulfate eliminase (EC 4.2.2.8), no gene assigned. PMID 1158884, 8702264.